hypoglycin biosynthesis in an organism or community that the file does not name
Subsystem of Mada106 (Talon-Jost/SynCom), a genome-scale metabolic model of an organism or community that the file does not name. It holds 14 reactions and 2 genes.

1. L-serine ammonia-lyase, EC 4.3.1.17, 4.2.1.13
   L-Serine -> Pyruvate + NH3  (cytosol)
   Genes: gnl_DSMZ_unitig_0_quiver_consensus_2881972_2883156

2. glutathione gamma-glutamylaminopeptidase, EC 3.4.19.13
   H2O + GSH -> L-Glutamate + Cys-Gly  (cytosol)
   Genes: gnl_DSMZ_unitig_0_quiver_consensus_2013021_2011477

3. leukotriene-C4 hydrolase, EC 2.3.2.2
   H2O + Leukotriene C4 <-> L-Glutamate + LTD4  (cytosol)
   Genes: gnl_DSMZ_unitig_0_quiver_consensus_2013021_2011477

4. (5-Glutamyl)-peptide:amino-acid 5-glutamyltransferase, EC 2.3.2.2
   L-Glutamate + L-3-Cyanoalanine <-> H2O + gamma-Glutamyl-beta-cyanoalanine  (cytosol)
   Genes: gnl_DSMZ_unitig_0_quiver_consensus_2013021_2011477

5. gamma-glutamyltranspeptidase family protein, EC 2.3.2.2
   H+ + L-Glutamate + L-3-Cyanoalanine -> H2O + CO2 + gamma-Glutamyl-3-aminopropiononitrile  (cytosol)
   Genes: gnl_DSMZ_unitig_0_quiver_consensus_2013021_2011477

6. gamma-Glutamyl-beta-aminopropiononitrile amidohydrolase, EC 2.3.2.2
   L-Glutamate + 3-Aminopropiononitrile <-> H2O + gamma-Glutamyl-3-aminopropiononitrile  (cytosol)
   Genes: gnl_DSMZ_unitig_0_quiver_consensus_2013021_2011477

7. (5-Glutamyl)-peptide:amino-acid 5-glutamyltransferase, EC 2.3.2.2
   Leukotriene C4 + Amino acid <-> LTD4 + 5-L-Glutamyl amino acid  (cytosol)
   Genes: gnl_DSMZ_unitig_0_quiver_consensus_2013021_2011477

8. (5-L-glutamyl)-peptide:amino-acid 5-glutamyltransferase, EC 2.3.2.2
   H+ + (5-L-Glutamyl)-peptide + Amino acid <-> Peptide + 5-L-Glutamyl amino acid  (cytosol)
   Genes: gnl_DSMZ_unitig_0_quiver_consensus_2013021_2011477

9. (5-L-glutamyl)-peptide:taurine 5-glutamyltransferase, EC 2.3.2.2
   H+ + Taurine + (5-L-Glutamyl)-peptide <-> 5-Glutamyl-taurine + Peptide  (cytosol)
   Genes: gnl_DSMZ_unitig_0_quiver_consensus_2013021_2011477

10. (5-L-glutamyl)-peptide:Se-Methylselenocysteine 5-glutamyltransferase, EC 2.3.2.2
   H+ + (5-L-Glutamyl)-peptide + Se-Methylselenocysteine <-> Peptide + 5-L-Glutamyl-Se-methylselenocysteine  (cytosol)
   Genes: gnl_DSMZ_unitig_0_quiver_consensus_2013021_2011477

11. glutathione:L-amino-acid 5-glutamyltransferase, EC 2.3.2.2
   GSH + L-Amino acid <-> Cys-Gly + (5-L-Glutamyl)-L-amino acid  (cytosol)
   Genes: gnl_DSMZ_unitig_0_quiver_consensus_2013021_2011477

12. L-threonine ammonia-lyase (2-oxobutanoate-forming), EC 4.3.1.19, 4.2.1.16
   L-Threonine -> NH3 + 2-Oxobutyrate  (cytosol)
   Genes: gnl_DSMZ_unitig_0_quiver_consensus_2881972_2883156

13. gamma-glutamyltranspeptidase family protein, EC 2.3.2.2
   H2O + R-S-Glutathione -> L-Glutamate + R-S-Alanylglycine  (cytosol)
   Genes: gnl_DSMZ_unitig_0_quiver_consensus_2013021_2011477

14. (5-Glutamyl)-peptide:amino-acid 5-glutamyltransferase, EC 2.3.2.2
   H2O + H+ + R-S-Glutathione -> L-Glutamate + R-S-Cysteinylglycine  (cytosol)
   Genes: gnl_DSMZ_unitig_0_quiver_consensus_2013021_2011477